A KEGG organism pathway
Organism: Flagellimonas sp. MMG031 (Prokaryotes > Bacteria > Bacteroidota > Flagellimonas)
Projected from a reference pathway through KEGG orthologs, so not all of it need apply to this organism.
Only part of this genome's gene assignments is listed here.

Reactions
- Amylose <=> Starch (R02110, EC 2.4.1.18). Catalysed by 1,4-alpha-glucan branching enzyme: glgB (ABNE31_08085).
- D-Glucose => D-Glucose 6-phosphate. ATP + D-Glucose <=> ADP + D-Glucose 6-phosphate (R00299, EC 2.7.1.2). Catalysed by glucokinase: ABNE31_05225.
- D-Glucose 6-phosphate <=> D-Fructose 6-phosphate (R00771, EC 5.3.1.9). Catalysed by glucose-6-phosphate isomerase: pgi (ABNE31_01790).
- UDP-glucose + D-Glucose 6-phosphate => alpha,alpha'-Trehalose 6-phosphate. UDP-glucose + alpha-D-Glucose 6-phosphate <=> UDP + alpha,alpha'-Trehalose 6-phosphate (R02737, EC 2.4.1.15). Catalysed by trehalose 6-phosphate synthase/phosphatase: ABNE31_13325.
- alpha,alpha'-Trehalose 6-phosphate => alpha,alpha-Trehalose. alpha,alpha'-Trehalose 6-phosphate + H2O <=> alpha,alpha-Trehalose + Orthophosphate (R02778, EC 3.1.3.12). Catalysed by trehalose 6-phosphate synthase/phosphatase: ABNE31_13325.

This pathway is Starch and sucrose metabolism - Flagellimonas sp. MMG031.
KEGG pathway fld00500
Class: Metabolism > Carbohydrate metabolism
